Model Exported from COBRA Toolbox (emilpaulitz/PCM): Pentose phosphate pathway
Organism: an organism or community that the file does not name
10 reactions and 4 genes.

1. 6-Phosphogluconolactonase, EC 3.1.1.31
   H2O, water + Glucono-delta-lactone-6-phosphate + 0.00244443 prot_G01375 → H+, proton + 6-Phospho-D-gluconate  (chloroplast)
   Genes: ATAre_6_5G31110

2. ATP:D-fructose-6-phosphate 1-phosphotransferase, EC 2.7.1.11
   Adenosine 5-triphosphate + H+, proton + D-Fructose 6-phosphate + 0.446449 prot_G00492 → Adenosine 5-diphosphate + Fructose 1,6-bisphosphate  (chloroplast)
   Genes: ATAre_6_2G22060

3. ATP:D-fructose-6-phosphate 1-phosphotransferase, EC 2.7.1.11
   Adenosine 5-triphosphate + H+, proton + D-Fructose 6-phosphate + 0.226449 prot_G01431 → Adenosine 5-diphosphate + Fructose 1,6-bisphosphate  (chloroplast)
   Genes: ATAre_6_5G59660

4. D-Ribose 1,5-phosphomutase (reversible), EC 5.4.2.2
   2 H+, proton + D-Ribose 5-phosphate + 0.0474518 prot_Q9SCY0 → alpha-D-Ribose 1-phosphate  (chloroplast)
   Genes: At5g51820

5. D-Ribose 1,5-phosphomutase, EC 5.4.2.2
   alpha-D-Ribose 1-phosphate + 0.0474518 prot_Q9SCY0 → 2 H+, proton + D-Ribose 5-phosphate  (chloroplast)
   Genes: At5g51820

6. D-glyceraldehyde 3-phosphate:NADP+ oxidoreductase, EC 1.2.1.9, 1.2.1.90
   H2O, water + NADP+ + Glyceraldehyde 3-phosphate + 0.44804 prot_standard → NADPH + 2 H+, proton + 3-Phosphoglycerate  (chloroplast)
   Note: Imported from aragem model, gpr from Uniprot

7. beta-D-glucose:NAD+ 1-oxoreductase, EC 1.1.1.47
   beta-D-Glucose + NAD+ + 0.44804 prot_standard → NADH + H+, proton + D-Glucono-1,5-lactone  (chloroplast)
   Note: Evidence and GPR from Uniprot or BRENDA

8. D-glucono-1,5-lactone lactonohydrolase, EC 3.1.1.17
   H2O, water + D-Glucono-1,5-lactone + 0.44804 prot_standard → D-Gluconic acid  (chloroplast)
   Note: Evidence and GPR from Uniprot or BRENDA

9. ATP:D-gluconate 6-phosphotransferase, EC 2.7.1.12
   Adenosine 5-triphosphate + D-Gluconic acid + 0.44804 prot_standard → Adenosine 5-diphosphate + 2 H+, proton + 6-Phospho-D-gluconate  (chloroplast)
   Note: Evidence and GPR from Uniprot or BRENDA

10. beta-D-glucose:NADP+ 1-oxoreductase, EC 1.1.1.47
   NADP+ + beta-D-Glucose + 0.44804 prot_standard → NADPH + H+, proton + D-Glucono-1,5-lactone  (chloroplast)
   Note: Evidence and GPR from Uniprot or BRENDA

Genes: ATAre_6_5G31110, ATAre_6_2G22060, ATAre_6_5G59660, At5g51820